BIFIDOSHUNT2 in an organism or community that the file does not name
Subsystem of filtered-Reactions.tbl (DriesClose/Validation-PaRMMoSaHN), a genome-scale metabolic model of an organism or community that the file does not name. It holds 38 reactions and 19 genes.

- D-Glucose + ATP → H+ + ADP + D-glucose-6-phosphate in the cytosol. ATP:D-glucose 6-phosphotransferase (EC 2.7.1.1, 2.7.1.2), encoded by KDHFCO_11945.
- D-glucose-6-phosphate ⇌ D-fructose-6-phosphate in the cytosol. D-glucose-6-phosphate aldose-ketose-isomerase (EC 5.3.1.9), encoded by KDHFCO_12730.
- D-fructose-6-phosphate + Glyceraldehyde3-phosphate ⇌ D-Xylulose5-phosphate + D-Erythrose4-phosphate in the cytosol. D-Fructose 6-phosphate:D-glyceraldehyde-3-phosphate glycolaldehyde transferase (EC 2.2.1.1), encoded by KDHFCO_04545.
- D-Ribulose5-phosphate ⇌ D-Xylulose5-phosphate in the cytosol. D-Ribulose-5-phosphate 3-epimerase (EC 5.1.3.1), encoded by KDHFCO_11400.
- Glyceraldehyde3-phosphate + Sedoheptulose7-phosphate ⇌ ribose-5-phosphate + D-Xylulose5-phosphate in the cytosol. Sedoheptulose-7-phosphate:D-glyceraldehyde-3-phosphate glycolaldehyde transferase (EC 2.2.1.1), encoded by KDHFCO_04545.
- ribose-5-phosphate ⇌ D-Ribulose5-phosphate in the cytosol. D-ribose-5-phosphate aldose-ketose-isomerase (EC 5.3.1.6), encoded by KDHFCO_13065.
- alpha-D-Ribose 5-phosphate ⇌ D-Ribulose5-phosphate in the cytosol. D-ribose-5-phosphate aldose-ketose-isomerase (EC 5.3.1.6), encoded by KDHFCO_13065.
- ribose-5-phosphate + Aminofructose 6-phosphate ⇌ Sedoheptulose7-phosphate + Iminoerythrose 4-phosphate in the cytosol. sedoheptulose-7-phosphate:D-glyceraldehyde-3-phosphate glycolaldehydetransferase (EC 2.2.1.1), encoded by KDHFCO_04545.
- Glyceraldehyde3-phosphate + Sedoheptulose7-phosphate ⇌ D-fructose-6-phosphate + D-Erythrose4-phosphate in the cytosol. sedoheptulose-7-phosphate:D-glyceraldehyde-3-phosphate glyceronetransferase (EC 2.2.1.2), no gene assigned.
- beta-D-Glucose 6-phosphate ⇌ D-fructose-6-phosphate in the cytosol. beta-D-Glucose 6-phosphate ketol-isomerase (EC 5.3.1.9), encoded by KDHFCO_12730.
- Glyceraldehyde3-phosphate + 6-O-phosphonato-beta-D-fructofuranose ⇌ D-Xylulose5-phosphate + D-Erythrose4-phosphate in the cytosol. beta-D-Fructose 6-phosphate:D-glyceraldehyde-3-phosphate glycolaldehyde transferase (EC 2.2.1.1), encoded by KDHFCO_04545.
- TPP + D-Xylulose5-phosphate ⇌ Glyceraldehyde3-phosphate + 2-(1,2-Dihydroxyethyl)-TPP in the cytosol. D-xylulose-5-phosphate:thiamin diphosphate glycolaldehydetransferase (EC 2.2.1.1), encoded by KDHFCO_04545.
- Phosphate + NAD + Glyceraldehyde3-phosphate ⇌ H+ + NADH + 1,3-Bisphospho-D-glycerate in the cytosol. D-Glyceraldehyde-3-phosphate:NAD+ oxidoreductase(phosphorylating) (EC 1.2.1.12), encoded by KDHFCO_02840 or KDHFCO_13210.
- ATP + 3-Phosphoglycerate ⇌ ADP + 1,3-Bisphospho-D-glycerate in the cytosol. ATP:3-phospho-D-glycerate 1-phosphotransferase (EC 2.7.2.3), encoded by KDHFCO_01325.
- Glyceraldehyde3-phosphate + Sedoheptulose7-phosphate ⇌ D-Xylulose5-phosphate + alpha-D-Ribose 5-phosphate in the cytosol. Sedoheptulose-7-phosphate:D-glyceraldehyde-3-phosphate glycolaldehyde transferase (EC 2.2.1.1), encoded by KDHFCO_04545.
- Aminofructose 6-phosphate + alpha-D-Ribose 5-phosphate ⇌ Sedoheptulose7-phosphate + Iminoerythrose 4-phosphate in the cytosol. sedoheptulose-7-phosphate:D-glyceraldehyde-3-phosphate glycolaldehydetransferase (EC 2.2.1.1), encoded by KDHFCO_04545.
- TPP + Sedoheptulose7-phosphate ⇌ ribose-5-phosphate + 2-(1,2-Dihydroxyethyl)-TPP in the cytosol. D-Sedoheptulose-7-phosphate:thiamin diphosphate glycolaldehydetransferase (EC 2.2.1.1), encoded by KDHFCO_04545.
- TPP + Sedoheptulose7-phosphate ⇌ 2-(1,2-Dihydroxyethyl)-TPP + alpha-D-Ribose 5-phosphate in the cytosol. D-Sedoheptulose-7-phosphate:thiamin diphosphate glycolaldehydetransferase (EC 2.2.1.1), encoded by KDHFCO_04545.
- D-glucose-6-phosphate ⇌ beta-D-Glucose 6-phosphate in the cytosol. alpha-D-Glucose 6-phosphate ketol-isomerase (EC 5.3.1.9), encoded by KDHFCO_12730.
- ATP + Acetate ⇌ ADP + Acetylphosphate in the cytosol. ATP:acetate phosphotransferase (EC 2.7.2.1), encoded by KDHFCO_11885 or KDHFCO_11890.
- 2-Phospho-D-glycerate ⇌ H2O + Phosphoenolpyruvate in the cytosol. 2-phospho-D-glycerate hydro-lyase (phosphoenolpyruvate-forming) (EC 4.2.1.11), encoded by KDHFCO_01500 or KDHFCO_01505 or KDHFCO_03280.
- H+ + ADP + Phosphoenolpyruvate → Pyruvate + ATP in the cytosol. ATP:pyruvate 2-O-phosphotransferase (EC 2.7.1.40), encoded by KDHFCO_05865.
- NAD + L-Lactate ⇌ H+ + Pyruvate + NADH in the cytosol. (S)-Lactate:NAD+ oxidoreductase (EC 1.1.1.27), encoded by KDHFCO_02065 or KDHFCO_02475 or KDHFCO_05870 or KDHFCO_07460.
- H+ + Phosphoenolpyruvate + GDP → Pyruvate + GTP in the cytosol. GTP:pyruvate 2-O-phosphotransferase (EC 2.7.1.40), encoded by KDHFCO_05865.
- H+ + Phosphoenolpyruvate + CDP → Pyruvate + CTP in the cytosol. CTP:pyruvate 2-O-phosphotransferase (EC 2.7.1.40), encoded by KDHFCO_05865.
- H+ + UDP + Phosphoenolpyruvate → Pyruvate + UTP in the cytosol. UTP:pyruvate 2-O-phosphotransferase (EC 2.7.1.40), encoded by KDHFCO_05865.
- H+ + Phosphoenolpyruvate + IDP → Pyruvate + ITP in the cytosol. ITP:pyruvate 2-O-phosphotransferase (EC 2.7.1.40), encoded by KDHFCO_05865.
- H+ + Phosphoenolpyruvate + dADP → Pyruvate + dATP in the cytosol. dATP:pyruvate 2-O-phosphotransferase (EC 2.7.1.40), encoded by KDHFCO_05865.
- H+ + Phosphoenolpyruvate + dGDP → Pyruvate + dGTP in the cytosol. dGTP:pyruvate 2-O-phosphotransferase (EC 2.7.1.40), encoded by KDHFCO_05865.
- H+ + Phosphoenolpyruvate + NDP → Pyruvate + NTP in the cytosol. NTP:pyruvate O2-phosphotransferase (EC 2.7.1.40), encoded by KDHFCO_05865.
- H2O + DPG → Phosphate + 2 H+ + 3-Phosphoglycerate in the cytosol. 2,3-bisphospho-D-glycerate 2-phosphohydrolase (EC 5.4.2.11, 3.1.3.13), encoded by KDHFCO_01880.
- 2-Phospho-D-glycerate ⇌ 3-Phosphoglycerate in the cytosol. 2-Phospho-D-glycerate 2,3-phosphomutase (EC 5.4.2.11, 3.1.3.13), encoded by KDHFCO_01880.
- beta-D-Glucose + ATP → H+ + ADP + beta-D-Glucose 6-phosphate in the cytosol. ATP:beta-D-glucose 6-phosphotransferase (EC 2.7.1.1, 2.7.1.2), encoded by KDHFCO_11945.
- NAD + 3-Mercaptolactate ⇌ H+ + NADH + Mercaptopyruvate in the cytosol. 3-Mercaptolactate:NAD+ oxidoreductase (EC 1.1.1.27), encoded by KDHFCO_02065 or KDHFCO_02475 or KDHFCO_05870 or KDHFCO_07460.
- 3-Phospho-D-erythronate ⇌ H2O + Phosphoenol-4-deoxy-3-tetrulosonate in the cytosol. 3-Phospho-D-erythronate hydro-lyase (EC 4.2.1.11), encoded by KDHFCO_01500 or KDHFCO_01505 or KDHFCO_03280.
- ATP + ALPHA-D-GLUCOSE → H+ + ADP + 6-O-phosphonato-alpha-D-glucopyranose in the cytosol. ATP:alpha-D-glucose 6-phosphotransferase (EC 2.7.1.1, 2.7.1.2), encoded by KDHFCO_11945.
- 6-O-phosphonato-alpha-D-glucopyranose ⇌ 6-O-phosphonato-beta-D-fructofuranose in the cytosol. alpha-D-Glucose 6-phosphate ketol-isomerase (EC 5.3.1.9), encoded by KDHFCO_12730.
- L-ribulose-5-phosphate ⇌ L-Xylulose 5-phosphate in the cytosol. Ribulose Phosphate 3 Epimerase (EC 5.1.3.1), encoded by KDHFCO_11400.